Metabolic pathways - Escherichia coli O45:K1:H7 S88 (ExPEC) (part 9 of 10)
KEGG pathway ecz01100
Organism: Escherichia coli O45:K1:H7 S88 (ExPEC) (Prokaryotes > Bacteria > Enterobacteria > Escherichia)
Genes are placed on KEGG's reference pathway by orthology. The organism may not use every step.

[Further reactions]
* Maltose <=> D-Glucose. Amylose + n D-Glucose <=> n Maltose (R05196, EC 2.4.1.25). Catalysed by 4-alpha-glucanotransferase: malQ.
* Tetrahydrobiopterin <=> 7,8-Dihydrobiopterin. Tetrahydrobiopterin + NADP+ <=> 7,8-Dihydrobiopterin + NADPH + H+ (R11765, EC 1.5.1.3). Catalysed by dihydrofolate reductase: folA.
* O-Acetyl-L-serine <=> S-Sulfo-L-cysteine. O-Acetyl-L-serine + Thiosulfate <=> S-Sulfo-L-cysteine + Acetate (R03132, EC 2.5.1.144). Catalysed by S-sulfo-L-cysteine synthase (O-acetyl-L-serine-dependent): cysM (ECS88_2610).
* Naringenin <=> Naringenin 7-O-beta-D-glucoside. Naringenin 7-O-beta-D-glucoside + H2O <=> Naringenin + beta-D-Glucose (R13081, EC 3.2.1.21). Catalysed by beta-glucosidase: bglX.
* N-Acetylneuraminate <=> N-Acetyl-D-mannosamine. N-Acetylneuraminate <=> N-Acetyl-D-mannosamine + Pyruvate (R01811, EC 4.1.3.3). Catalysed by N-acetylneuraminate lyase: nanA (ECS88_3602).
* (S)-4-Hydroxymandelonitrile <=> Dhurrin. Dhurrin + H2O <=> (S)-4-Hydroxymandelonitrile + beta-D-Glucose (R10035, EC 3.2.1.21). Catalysed by beta-glucosidase: bglX.
* 3-Dehydrosphinganine <=> Oxidized ceramide. 3-Dehydrosphinganine + Acyl-CoA <=> Oxidized ceramide + CoA (R13552, EC 2.3.1.-). Catalysed by bacterial ceramide synthase: yghO (ECS88_3356).
* Reduced FMN <=> FMN. Reduced FMN + NADP+ <=> FMN + NADPH + H+ (R05706, EC 1.5.1.38). Catalysed by FMN reductase: ssuE.
* Reduced FMN <=> Prenylated FMNH2. Dimethylallyl phosphate + Reduced FMN <=> Prenylated FMNH2 + Orthophosphate (R11225, EC 2.5.1.129). Catalysed by flavin prenyltransferase: ubiX.
* L-Ribulose 5-phosphate <=> L-Ribulose. ATP + L-Ribulose <=> ADP + L-Ribulose 5-phosphate (R02439, EC 2.7.1.16). Catalysed by L-ribulokinase: araB.
* S-(Hydroxymethyl)glutathione <=> S-Formylglutathione. S-(Hydroxymethyl)glutathione + NAD+ <=> S-Formylglutathione + NADH + H+ (R06983, EC 1.1.1.284). Catalysed by S-(hydroxymethyl)glutathione dehydrogenase / alcohol dehydrogenase: frmA.
* S-Formylglutathione <=> Formate. S-Formylglutathione + H2O <=> Formate + Glutathione (R00527, EC 3.1.2.12). Catalysed by S-formylglutathione hydrolase: frmB (ECS88_0355), frmC (ECS88_2302).
* Trimethylamine <=> Trimethylamine N-oxide. Trimethylamine + 2 Ferricytochrome c + H2O <=> Trimethylamine N-oxide + 2 Ferrocytochrome c + 2 H+ (R02560, EC 1.7.2.3). Catalysed by trimethylamine-N-oxide reductase (cytochrome c): torA (ECS88_1012); trimethylamine-N-oxide reductase (cytochrome c): torZ (ECS88_1930).
* Molybdoenzyme molybdenum cofactor <=> Guanylyl molybdenum cofactor. Molybdoenzyme molybdenum cofactor + GTP <=> Guanylyl molybdenum cofactor + Diphosphate (R11581, EC 2.7.7.77). Catalysed by molybdenum cofactor guanylyltransferase: mobA (ECS88_4307).
* Molybdoenzyme molybdenum cofactor <=> Cytidylyl molybdenum cofactor. Molybdoenzyme molybdenum cofactor + CTP <=> Cytidylyl molybdenum cofactor + Diphosphate (R11582, EC 2.7.7.76). Catalysed by molybdenum cofactor cytidylyltransferase: ygfJ (ECS88_3156).
* Ureidoacrylate <=> Aminoacrylate. Ureidoacrylate + H2O <=> Aminoacrylate + Carbamate (R09980, EC 3.5.1.110). Catalysed by ureidoacrylate peracid hydrolase: rutB.
* 5-Oxoproline <=> L-Glutamate. ATP + 5-Oxoproline + 2 H2O <=> ADP + Orthophosphate + L-Glutamate (R00251, EC 3.5.2.9). Catalysed by 5-oxoprolinase (ATP-hydrolysing) subunit A: ybgL (ECS88_0741); 5-oxoprolinase (ATP-hydrolysing) subunit B: ybgJ (ECS88_0739); 5-oxoprolinase (ATP-hydrolysing) subunit C: ybgK (ECS88_0740).
* Propanoate <=> Propanoyl-CoA. ATP + Propanoate + CoA <=> AMP + Diphosphate + Propanoyl-CoA (R00925, EC 6.2.1.1, 6.2.1.17). Catalysed by acetyl-CoA synthetase: acs; propionyl-CoA synthetase: prpE (ECS88_0346).
* Propanoate <=> Propanoyl-CoA. Acetyl-CoA + Propanoate <=> Acetate + Propanoyl-CoA (R00928, EC 2.8.3.1). Catalysed by propionate CoA-transferase: ECS88_4527, ECS88_4795.
* Propanoate <=> Propanoyl phosphate. ATP + Propanoate <=> ADP + Propanoyl phosphate (R01353, EC 2.7.2.1, 2.7.2.15). Catalysed by acetate kinase: ackA; propionate kinase: tdcD (ECS88_3508), ECS88_4678.
* D-Galactosamine 6-phosphate <=> D-Tagatose 6-phosphate. D-Galactosamine 6-phosphate + H2O <=> D-Tagatose 6-phosphate + Ammonia (R08365, EC 3.5.99.-). Catalysed by D-galactosamine 6-phosphate deaminase/isomerase: agaS (ECS88_3524).
* D-Tagatose 6-phosphate <=> D-Tagatose 1,6-bisphosphate. D-Tagatose 6-phosphate + ATP <=> D-Tagatose 1,6-bisphosphate + ADP (R03236, EC 2.7.1.11). Catalysed by 6-phosphofructokinase 1: pfkA; 6-phosphofructokinase 2: pfkB.
* D-Tagatose 1,6-bisphosphate <=> D-Glyceraldehyde 3-phosphate. D-Tagatose 1,6-bisphosphate <=> Glycerone phosphate + D-Glyceraldehyde 3-phosphate (R01069, EC 4.1.2.40). Catalysed by tagatose 1,6-diphosphate aldolase GatY/KbaY: gatY (ECS88_2238), kbaY (ECS88_3525), ECS88_3638, ECS88_3891; D-tagatose-1,6-bisphosphate aldolase subunit GatZ/KbaZ: gatZ (ECS88_2237), kbaZ (ECS88_3518).
* D-Tagatose 6-phosphate <=> D-Tagatose 1,6-bisphosphate. CTP + D-Tagatose 6-phosphate <=> CDP + D-Tagatose 1,6-bisphosphate (R03237, EC 2.7.1.11). Catalysed by 6-phosphofructokinase 1: pfkA; 6-phosphofructokinase 2: pfkB.
* D-Tagatose 6-phosphate <=> D-Tagatose 1,6-bisphosphate. UTP + D-Tagatose 6-phosphate <=> UDP + D-Tagatose 1,6-bisphosphate (R03238, EC 2.7.1.11). Catalysed by 6-phosphofructokinase 1: pfkA; 6-phosphofructokinase 2: pfkB.
* D-Tagatose 6-phosphate <=> D-Tagatose 1,6-bisphosphate. ITP + D-Tagatose 6-phosphate <=> IDP + D-Tagatose 1,6-bisphosphate (R03239, EC 2.7.1.11). Catalysed by 6-phosphofructokinase 1: pfkA; 6-phosphofructokinase 2: pfkB.
* myo-Inositol 4-phosphate <=> myo-Inositol. myo-Inositol 4-phosphate + H2O <=> myo-Inositol + Orthophosphate (R01186, EC 3.1.3.25). Catalysed by myo-inositol-1(or 4)-monophosphatase: suhB.
* Glycerone <=> Glycerone phosphate. Phosphoenolpyruvate + Glycerone <=> Pyruvate + Glycerone phosphate (R01012, EC 2.7.1.121). Catalysed by phosphoenolpyruvate---glycerone phosphotransferase subunit DhaK: dhaK (ECS88_1268); phosphoenolpyruvate---glycerone phosphotransferase subunit DhaL: dhaL (ECS88_1267); phosphoenolpyruvate---glycerone phosphotransferase subunit DhaM: dhaH (ECS88_1266).
* Glycerone <=> Glycerol. Glycerol + NAD+ <=> Glycerone + NADH + H+ (R01034, EC 1.1.1.6). Catalysed by glycerol dehydrogenase: gldA (ECS88_4401).
* 4-Aminobutyraldehyde <=> 4-Aminobutanoate. 4-Aminobutyraldehyde + NAD+ + H2O <=> 4-Aminobutanoate + NADH + H+ (R02549, EC 1.2.1.19). Catalysed by aminobutyraldehyde dehydrogenase: ydcW.
* Putrescine <=> N-Acetylputrescine. Acetyl-CoA + Putrescine <=> CoA + N-Acetylputrescine (R01154, EC 2.3.1.57). Catalysed by diamine N-acetyltransferase: speG (ECS88_1629).
* Putrescine <=> 4-Aminobutyraldehyde. Putrescine + 2-Oxoglutarate <=> 4-Aminobutyraldehyde + L-Glutamate (R01155, EC 2.6.1.82). Catalysed by putrescine aminotransferase: ygjG.
* 3,4-Dihydroxymandelaldehyde <=> 3,4-Dihydroxyphenylethyleneglycol. 3,4-Dihydroxyphenylethyleneglycol + NAD+ <=> 3,4-Dihydroxymandelaldehyde + NADH + H+ (R04880, EC 1.1.1.1). Catalysed by S-(hydroxymethyl)glutathione dehydrogenase / alcohol dehydrogenase: frmA; acetaldehyde dehydrogenase / alcohol dehydrogenase: adhE; alcohol dehydrogenase, propanol-preferring: adhP; alcohol dehydrogenase: yiaY (ECS88_4006).
* Creatinine <=> N-Methylhydantoin. Creatinine + H2O <=> N-Methylhydantoin + Ammonia (R02922, EC 3.5.4.21). Catalysed by cytosine/creatinine deaminase: codA.
* L-Glutamate 5-semialdehyde <=> L-Glutamate. L-Glutamate 5-semialdehyde + NAD+ + H2O <=> L-Glutamate + NADH + H+ (R00245, EC 1.2.1.88). Catalysed by RHH-type transcriptional regulator, proline utilization regulon repressor / proline dehydrogenase / delta 1-pyrroline-5-carboxylate dehydrogenase: putA.
* 3'-Phosphoadenylyl sulfate <=> Adenylyl sulfate. 3'-Phosphoadenylyl sulfate + H2O <=> Adenylyl sulfate + Orthophosphate (R00508, EC 3.1.3.7). Catalysed by 3'(2'), 5'-bisphosphate nucleotidase: cysQ (ECS88_4808).
* D-Tagatose <=> D-Tagatose 6-phosphate. ATP + D-Tagatose <=> ADP + D-Tagatose 6-phosphate (R02927, EC 2.7.1.101). Catalysed by tagatose kinase: ECS88_3634.
* Galactitol <=> Galactitol 1-phosphate. Galactitol + Protein N(pi)-phospho-L-histidine <=> Galactitol 1-phosphate + Protein histidine (R05570, EC 2.7.1.200). Catalysed by galactitol PTS system EIIA component: gatA (ECS88_2236), ECS88_3886, sgcA (ECS88_4913); galactitol PTS system EIIB component: gatB (ECS88_2235), ECS88_3887, sgcB (ECS88_4916); galactitol PTS system EIIC component: gatC (ECS88_2234), ECS88_3888, sgcC (ECS88_4915).
* Galactitol 1-phosphate <=> D-Tagatose 6-phosphate. Galactitol 1-phosphate + NAD+ <=> D-Tagatose 6-phosphate + NADH + H+ (R05571, EC 1.1.1.251). Catalysed by galactitol-1-phosphate 5-dehydrogenase: gatD (ECS88_2233).
* D-Galactose <=> D-Tagatose (R13545, EC 5.3.1.4). Catalysed by L-arabinose isomerase: araA.
* Lactose <=> alpha-D-Glucose + D-Galactose. Lactose + H2O <=> alpha-D-Glucose + D-Galactose (R01678, EC 3.2.1.23). Catalysed by beta-galactosidase: lacZ (ECS88_0351); evolved beta-galactosidase subunit alpha: ebgA (ECS88_3473); evolved beta-galactosidase subunit beta: ebgC (ECS88_3474).
* Raffinose <=> Sucrose. Raffinose + H2O <=> D-Galactose + Sucrose (R01103, EC 3.2.1.22). Catalysed by alpha-galactosidase: melA (ECS88_4621).
* Melibiose <=> D-Glucose. Melibiose + H2O <=> D-Galactose + D-Glucose (R01101, EC 3.2.1.22). Catalysed by alpha-galactosidase: melA.
* D-Gal alpha 1->6D-Gal alpha 1->6D-Glucose <=> D-Galactose. D-Gal alpha 1->6D-Gal alpha 1->6D-Glucose + H2O <=> D-Galactose + Melibiose (R05549, EC 3.2.1.22). Catalysed by alpha-galactosidase: melA.
* Raffinose <=> Stachyose. Stachyose + H2O <=> Raffinose + D-Galactose (R03634, EC 3.2.1.22). Catalysed by alpha-galactosidase: melA.
* sn-Glycerol 3-phosphate <=> Glycerone phosphate. sn-Glycerol 3-phosphate + NAD+ <=> Glycerone phosphate + NADH + H+ (R00842, EC 1.1.1.94). Catalysed by glycerol-3-phosphate dehydrogenase (NAD(P)+): gpsA (ECS88_4025).
* sn-Glycerol 3-phosphate <=> Glycerone phosphate. sn-Glycerol 3-phosphate + NADP+ <=> Glycerone phosphate + NADPH + H+ (R00844, EC 1.1.1.94). Catalysed by glycerol-3-phosphate dehydrogenase (NAD(P)+): gpsA.
* sn-Glycerol 3-phosphate <=> Glycerol. ATP + Glycerol <=> ADP + sn-Glycerol 3-phosphate (R00847, EC 2.7.1.30). Catalysed by glycerol kinase: glpK (ECS88_4376).
* sn-Glycerol 3-phosphate <=> Glycerone phosphate. sn-Glycerol 3-phosphate + FAD <=> Glycerone phosphate + FADH2 (R00848, EC 1.1.5.3). Catalysed by glycerol-3-phosphate dehydrogenase: glpA (ECS88_2388), glpD (ECS88_3815); glycerol-3-phosphate dehydrogenase subunit B: glpB (ECS88_2389); glycerol-3-phosphate dehydrogenase subunit C: glpC (ECS88_2390).
* sn-Glycerol 3-phosphate <=> 1-Acyl-sn-glycerol 3-phosphate. Acyl phosphate + sn-Glycerol 3-phosphate <=> 1-Acyl-sn-glycerol 3-phosphate + Orthophosphate (R12241, EC 2.3.1.275). Catalysed by acyl phosphate:glycerol-3-phosphate acyltransferase: plsY (ECS88_3457).
* 1-Organyl-2-lyso-sn-glycero-3-phosphocholine <=> 1-Radyl-2-acyl-sn-glycero-3-phosphocholine. 1-Radyl-2-acyl-sn-glycero-3-phosphocholine + H2O <=> 1-Organyl-2-lyso-sn-glycero-3-phosphocholine + Carboxylate (R07387, EC 3.1.1.4). Catalysed by phospholipase A1/A2: pldA.
* 1,2-Diacyl-sn-glycerol <=> Phosphatidate. ATP + 1,2-Diacyl-sn-glycerol <=> ADP + Phosphatidate (R02240, EC 2.7.1.107). Catalysed by diacylglycerol kinase (ATP): dgkA (ECS88_4515).
* N-Acetyl-D-glucosamine 6-phosphate <=> D-Glucosamine 6-phosphate. N-Acetyl-D-glucosamine 6-phosphate + H2O <=> D-Glucosamine 6-phosphate + Acetate (R02059, EC 3.5.1.25). Catalysed by N-acetylglucosamine-6-phosphate deacetylase: nagA (ECS88_0702).
* N-Acetyl-D-glucosamine 6-phosphate <=> N-Acetyl-D-mannosamine 6-phosphate (R02087, EC 5.1.3.9). Catalysed by N-acylglucosamine-6-phosphate 2-epimerase: nanE (ECS88_3600).
* N-Acetyl-D-glucosamine 6-phosphate <=> N-Acetylmuramic acid 6-phosphate. (R)-Lactate + N-Acetyl-D-glucosamine 6-phosphate <=> N-Acetylmuramic acid 6-phosphate + H2O (R08555, EC 4.2.1.126). Catalysed by N-acetylmuramic acid 6-phosphate etherase: yfeU (ECS88_2616).
* Ethylene glycol <=> Glycolaldehyde. Ethylene glycol + NAD+ <=> Glycolaldehyde + NADH + H+ (R01781, EC 1.1.1.77). Catalysed by lactaldehyde reductase: fucO (ECS88_3068).
* Phytic acid <=> Inositol 1,2,3,5,6-pentakisphosphate. Phytic acid + H2O <=> Inositol 1,2,3,5,6-pentakisphosphate + Orthophosphate (R03372, EC 3.1.3.26). Catalysed by 4-phytase / acid phosphatase: appA.
* Lactosylceramide <=> Globotriaosylceramide. H2O + Globotriaosylceramide <=> D-Galactose + Lactosylceramide (R05961, EC 3.2.1.22). Catalysed by alpha-galactosidase: melA.
* 5-Dehydro-4-deoxy-D-glucuronate <=> (4S)-4,6-Dihydroxy-2,5-dioxohexanoate (R04383, EC 5.3.1.17). Catalysed by 4-deoxy-L-threo-5-hexosulose-uronate ketol-isomerase: kduI (ECS88_3140).
* Ethanolamine <=> Acetaldehyde. Ethanolamine <=> Acetaldehyde + Ammonia (R00749, EC 4.3.1.7). Catalysed by ethanolamine ammonia-lyase large subunit: eutB (ECS88_2629); ethanolamine ammonia-lyase small subunit: eutC (ECS88_2628); ethanolamine utilization protein EutA: eutA (ECS88_2630).
* CDP-diacylglycerol <=> Phosphatidylglycerophosphate. CDP-diacylglycerol + sn-Glycerol 3-phosphate <=> CMP + Phosphatidylglycerophosphate (R01801, EC 2.7.8.5). Catalysed by CDP-diacylglycerol---glycerol-3-phosphate 3-phosphatidyltransferase: pgsA (ECS88_1966).
* Phosphatidylglycerophosphate <=> Phosphatidylglycerol. Phosphatidylglycerophosphate + H2O <=> Phosphatidylglycerol + Orthophosphate (R02029, EC 3.1.3.27). Catalysed by phosphatidylglycerophosphatase A: pgpA (ECS88_0413); phosphatidylglycerophosphatase B: pgpB (ECS88_1418).
* Cardiolipin <=> Phosphatidylglycerol. 2 Phosphatidylglycerol <=> Cardiolipin + Glycerol (R07390, EC 2.7.8.-). Catalysed by cardiolipin synthase A/B: ybhO (ECS88_0807), cls (ECS88_1317).
* Cardiolipin <=> Phosphatidylglycerol. Phosphatidylglycerol + Phosphatidylethanolamine <=> Cardiolipin + Ethanolamine (R11062, EC 2.7.8.-). Catalysed by cardiolipin synthase C: ymdC (ECS88_1058).
* D-Glucose 6-phosphate <=> D-Glucose. ATP + D-Glucose <=> ADP + D-Glucose 6-phosphate (R00299, EC 2.7.1.2). Catalysed by glucokinase: glk.
* D-Glucose 6-phosphate <=> D-Fructose 6-phosphate (R00771, EC 5.3.1.9). Catalysed by glucose-6-phosphate isomerase: pgi.
* Lactosylceramide <=> Glucosylceramide. Lactosylceramide + H2O <=> Glucosylceramide + D-Galactose (R03355, EC 3.2.1.23). Catalysed by beta-galactosidase: lacZ.
* Glutathione <=> Cys-Gly. Glutathione + H2O <=> Cys-Gly + L-Glutamate (R00494, EC 3.4.19.13). Catalysed by gamma-glutamyltranspeptidase / glutathione hydrolase: ggt (ECS88_3844).
* Cys-Gly <=> Glycine + L-Cysteine. Cys-Gly + H2O <=> L-Cysteine + Glycine (R00899, EC 3.4.11.1, 3.4.11.2, 3.4.11.23, 3.4.13.-). Catalysed by leucyl aminopeptidase: pepA (ECS88_4847); aminopeptidase N: pepN (ECS88_0960); dipeptidase D: pepD (ECS88_0272); PepB aminopeptidase: pepB (ECS88_2699).
* Glutathione <=> (5-L-Glutamyl)-L-amino acid. Glutathione + L-Amino acid <=> Cys-Gly + (5-L-Glutamyl)-L-amino acid (R01262, EC 2.3.2.2). Catalysed by gamma-glutamyltranspeptidase / glutathione hydrolase: ggt.
* Glutathione <=> R-S-Glutathione. RX + Glutathione <=> Halide + R-S-Glutathione (R03522, EC 2.5.1.18). Catalysed by glutathione S-transferase: yliJ (ECS88_0855), gst (ECS88_1683), yfcF (ECS88_2448).
* R-S-Glutathione <=> R-S-Cysteinylglycine. R-S-Glutathione + H2O <=> R-S-Cysteinylglycine + L-Glutamate (R03916, EC 2.3.2.2). Catalysed by gamma-glutamyltranspeptidase / glutathione hydrolase: ggt.
* R-S-Cysteinylglycine <=> S-Substituted L-cysteine. R-S-Cysteinylglycine + H2O <=> S-Substituted L-cysteine + Glycine (R04951, EC 3.4.11.1, 3.4.11.2, 3.4.11.23, 3.4.13.-). Catalysed by leucyl aminopeptidase: pepA; aminopeptidase N: pepN; dipeptidase D: pepD; PepB aminopeptidase: pepB.
* Glutathione disulfide <=> Glutathione. 2 Glutathione + NADP+ <=> Glutathione disulfide + NADPH + H+ (R00115, EC 1.8.1.7). Catalysed by glutathione reductase (NADPH): gor (ECS88_3905).
* Glutathione <=> 5-Oxoproline + Cys-Gly. Glutathione <=> Cys-Gly + 5-Oxoproline (R11861, EC 4.3.2.7). Catalysed by glutathione-specific gamma-glutamylcyclotransferase: chaC (ECS88_1287).
* Glutathione disulfide <=> Glutathione. Hydrogen peroxide + 2 Glutathione <=> Glutathione disulfide + 2 H2O (R00274, EC 1.11.1.9). Catalysed by glutathione peroxidase: btuE (ECS88_1761).
* L-Fucose <=> L-Fuculose (R03163, EC 5.3.1.25, 5.3.1.3). Catalysed by L-fucose/D-arabinose isomerase: fucI (ECS88_3071).
* L-Fuculose <=> L-Fuculose 1-phosphate. ATP + L-Fuculose <=> ADP + L-Fuculose 1-phosphate (R03241, EC 2.7.1.51). Catalysed by L-fuculokinase: fucK (ECS88_3072).
* L-Fuculose 1-phosphate <=> Glycerone phosphate. L-Fuculose 1-phosphate <=> Glycerone phosphate + (S)-Lactaldehyde (R02262, EC 4.1.2.17). Catalysed by L-fuculose-phosphate aldolase: fucA, mtnB.
* (R,R)-Tartaric acid <=> Oxaloacetate. (R,R)-Tartaric acid <=> Oxaloacetate + H2O (R00339, EC 4.2.1.32). Catalysed by L(+)-tartrate dehydratase alpha subunit: ttdA (ECS88_3459); L(+)-tartrate dehydratase beta subunit: ttdB (ECS88_3460).
* 4-Hydroxy-2-oxoglutarate <=> Glyoxylate. 4-Hydroxy-2-oxoglutarate <=> Pyruvate + Glyoxylate (R00470, EC 4.1.3.42). Catalysed by 2-dehydro-3-deoxyphosphogluconate aldolase / (4S)-4-hydroxy-2-oxoglutarate aldolase: eda.
* L-Asparagine <=> L-Aspartate. ATP + L-Aspartate + Ammonia <=> AMP + Diphosphate + L-Asparagine (R00483, EC 6.3.1.1). Catalysed by aspartate--ammonia ligase: asnA (ECS88_4166).
* L-Asparagine <=> L-Aspartate. L-Asparagine + H2O <=> L-Aspartate + Ammonia (R00485, EC 3.5.1.1). Catalysed by L-asparaginase: ansA (ECS88_1819), ansB (ECS88_3239); L-asparaginase / beta-aspartyl-peptidase: iaaA (ECS88_0845).
* L-Asparagine <=> L-Aspartate. ATP + L-Aspartate + L-Glutamine + H2O <=> AMP + Diphosphate + L-Asparagine + L-Glutamate (R00578, EC 6.3.5.4). Catalysed by asparagine synthase (glutamine-hydrolysing): asnB (ECS88_0699).
* ITP <=> IDP. ITP + H2O <=> IDP + Orthophosphate (R00719, EC 3.6.1.73). Catalysed by inosine/xanthosine triphosphatase: yjjX (ECS88_5077).
* ITP <=> IMP. ITP + H2O <=> IMP + Diphosphate (R00720, EC 3.6.1.66). Catalysed by XTP/dITP diphosphohydrolase: yggV; nucleoside triphosphate diphosphatase: mazG.
* ITP <=> IDP. ATP + IDP <=> ADP + ITP (R00722, EC 2.7.4.6). Catalysed by nucleoside-diphosphate kinase: ndk.
* Ethanol <=> Acetaldehyde. Ethanol + NADP+ <=> Acetaldehyde + NADPH + H+ (R00746, EC 1.1.1.2). Catalysed by alcohol/geraniol dehydrogenase (NADP+): yjgB (ECS88_4851); alcohol dehydrogenase (NADP+): yahK (ECS88_0338).
* Ethanol <=> Acetaldehyde. Ethanol + NAD+ <=> Acetaldehyde + NADH + H+ (R00754, EC 1.1.1.1). Catalysed by S-(hydroxymethyl)glutathione dehydrogenase / alcohol dehydrogenase: frmA; alcohol dehydrogenase: eutG (ECS88_2632); acetaldehyde dehydrogenase / alcohol dehydrogenase: adhE; alcohol dehydrogenase, propanol-preferring: adhP; alcohol dehydrogenase: yiaY.
* D-Sorbitol <=> D-Fructose. D-Sorbitol + NAD+ <=> D-Fructose + NADH + H+ (R00875, EC 1.1.1.14). Catalysed by L-iditol 2-dehydrogenase: ydjJ.
* D-Ribose <=> D-Ribose 5-phosphate. ATP + D-Ribose <=> ADP + D-Ribose 5-phosphate (R01051, EC 2.7.1.15). Catalysed by ribokinase: rbsK (ECS88_4174).
* ADP-ribose <=> D-Ribose 5-phosphate. ADP-ribose + H2O <=> AMP + D-Ribose 5-phosphate (R01054, EC 3.6.1.13, 3.6.1.-). Catalysed by ADP-ribose diphosphatase: nudF (ECS88_3428); ADP compounds hydrolase: nudE (ECS88_3783).
* Butanal <=> Butanoyl-CoA. Butanal + CoA + NAD+ <=> Butanoyl-CoA + NADH + H+ (R01172, EC 1.2.1.10). Catalysed by acetaldehyde dehydrogenase / alcohol dehydrogenase: adhE.
* 2-Oxosuccinamate <=> Oxaloacetate. 2-Oxosuccinamate + H2O <=> Oxaloacetate + Ammonia (R00348, EC 3.5.1.3). Catalysed by omega-amidase: yafV.
* Phenyllactate <=> Phenylpyruvate. Phenyllactate + NAD+ <=> Phenylpyruvate + NADH + H+ (R01370, EC 1.1.1.237). Catalysed by hydroxycarboxylate dehydrogenase B: ybiC (ECS88_0819).
* Phenyllactate <=> Phenylpyruvate. Phenyllactate + NADP+ <=> Phenylpyruvate + NADPH + H+ (R01371, EC 1.1.1.237). Catalysed by hydroxycarboxylate dehydrogenase B: ybiC.
* Acyl-[acyl-carrier protein] <=> trans-2,3-Dehydroacyl-[acyl-carrier protein]. Acyl-[acyl-carrier protein] + NADP+ <=> trans-2,3-Dehydroacyl-[acyl-carrier protein] + NADPH + H+ (R01404, EC 1.3.1.10). Catalysed by enoyl-[acyl-carrier protein] reductase I: fabI.
* 5-Methylcytosine <=> Thymine. 5-Methylcytosine + H2O <=> Thymine + Ammonia (R01411, EC 3.5.4.1). Catalysed by cytosine/creatinine deaminase: codA.
* D-Xylonate <=> 2-Dehydro-3-deoxy-D-xylonate. D-Xylonate <=> 2-Dehydro-3-deoxy-D-xylonate + H2O (R02429, EC 4.2.1.82). Catalysed by xylonate dehydratase: yjhG (ECS88_4908).
* 2-Dehydro-3-deoxy-D-xylonate <=> Pyruvate. 2-Dehydro-3-deoxy-D-xylonate <=> Pyruvate + Glycolaldehyde (R01782, EC 4.1.2.28). Catalysed by 2-dehydro-3-deoxy-D-pentonate aldolase: yjhH (ECS88_4909).
* D-Xylose <=> D-Xylulose (R01432, EC 5.3.1.5). Catalysed by xylose isomerase: xylA.
* Cob(I)alamin <=> Cobamide coenzyme. ATP + Cob(I)alamin <=> Triphosphate + Cobamide coenzyme (R01492, EC 2.5.1.154, 2.5.1.17). Catalysed by ethanolamine utilization cobalamin adenosyltransferase: eutT (ECS88_2638); cob(I)alamin adenosyltransferase: btuR.
* Deoxycytidine <=> dCMP. dCMP + H2O <=> Deoxycytidine + Orthophosphate (R01664, EC 3.1.3.5, 3.1.3.89, 3.1.3.-). Catalysed by 5'-nucleotidase: nagD; 5'/3'-nucleotidase: surE; 5'-nucleotidase: yfdR; 5'-deoxynucleotidase: yfbR; pyrimidine 5'-nucleotidase: yjjG; 5'-nucleotidase / UDP-sugar diphosphatase: ushA.
* Butanoic acid <=> Butanoyl-CoA. Butanoyl-CoA + Acetate <=> Butanoic acid + Acetyl-CoA (R01179, EC 2.8.3.8). Catalysed by acetate CoA/acetoacetate CoA-transferase alpha subunit: atoD; acetate CoA/acetoacetate CoA-transferase beta subunit: atoA; acetate CoA-transferase: ydiF.
* Pyridoxal <=> Pyridoxine. Pyridoxine + NADP+ <=> Pyridoxal + NADPH + H+ (R01708, EC 1.1.1.65). Catalysed by pyridoxine 4-dehydrogenase: ydbC (ECS88_1501).
* Pyridoxal <=> Pyridoxamine. Pyridoxamine + H2O + Oxygen <=> Pyridoxal + Ammonia + Hydrogen peroxide (R01710, EC 1.4.3.5). Catalysed by pyridoxamine 5'-phosphate oxidase: pdxH.
* Pyridoxal <=> Pyridoxine. Pyridoxine + Oxygen <=> Pyridoxal + Hydrogen peroxide (R01711, EC 1.4.3.5). Catalysed by pyridoxamine 5'-phosphate oxidase: pdxH.
* (R)-S-Lactoylglutathione <=> (R)-Lactate. (R)-S-Lactoylglutathione + H2O <=> Glutathione + (R)-Lactate (R01736, EC 3.1.2.6). Catalysed by hydroxyacylglutathione hydrolase: gloB (ECS88_0227), ycbL (ECS88_0955).
* 2-Keto-D-gluconic acid <=> D-Gluconic acid. D-Gluconic acid + NADP+ <=> 2-Keto-D-gluconic acid + NADPH + H+ (R01739, EC 1.1.1.215). Catalysed by glyoxylate/hydroxypyruvate/2-ketogluconate reductase: tiaE.
* O-Acetyl-L-homoserine <=> L-Homoserine. Acetyl-CoA + L-Homoserine <=> CoA + O-Acetyl-L-homoserine (R01776, EC 2.3.1.31). Catalysed by homoserine O-succinyltransferase/O-acetyltransferase: metA.
* Quinate <=> 3-Dehydroquinate. Quinate + NAD+ <=> 3-Dehydroquinate + NADH + H+ (R01872, EC 1.1.1.282). Catalysed by quinate/shikimate dehydrogenase: ydiB.
* Glutathionylspermidine <=> Spermidine + Glutathione. ATP + Glutathione + Spermidine <=> ADP + Orthophosphate + Glutathionylspermidine (R01917, EC 6.3.1.8). Catalysed by glutathionylspermidine amidase/synthetase: gss (ECS88_3370).
* Glutathionylspermidine <=> Spermidine + Glutathione. Glutathionylspermidine + H2O <=> Glutathione + Spermidine (R01918, EC 3.5.1.78). Catalysed by glutathionylspermidine amidase/synthetase: gss.
* O-Acetyl-L-homoserine <=> L-Homocysteine. O-Acetyl-L-homoserine + Thiosulfate + Thioredoxin + H+ <=> L-Homocysteine + Sulfite + Thioredoxin disulfide + Acetate (R02026). Catalysed by cystathionine gamma-synthase: metB.
* Mannitol <=> D-Mannitol 1-phosphate. D-Mannitol 1-phosphate + H2O <=> Mannitol + Orthophosphate (R02167, EC 3.1.3.22). Catalysed by mannitol-1-/sugar-/sorbitol-6-phosphatase: yfbT (ECS88_2440); mannitol-1-/sugar-/sorbitol-6-/2-deoxyglucose-6-phosphatase: yniC (ECS88_1779).
* D-Mannitol 1-phosphate <=> D-Fructose 6-phosphate. D-Mannitol 1-phosphate + NAD+ <=> D-Fructose 6-phosphate + NADH + H+ (R00758, EC 1.1.1.17). Catalysed by mannitol-1-phosphate 5-dehydrogenase: mtlD (ECS88_4013).
* Propane-1,2-diol <=> (S)-Lactaldehyde. Propane-1,2-diol + NAD+ <=> (S)-Lactaldehyde + NADH + H+ (R02257, EC 1.1.1.77). Catalysed by lactaldehyde reductase: fucO.
* (S)-Lactaldehyde <=> (S)-Lactate. (S)-Lactaldehyde + NAD+ + H2O <=> (S)-Lactate + NADH + H+ (R01446, EC 1.2.1.22). Catalysed by lactaldehyde dehydrogenase / glycolaldehyde dehydrogenase: aldA.
* (S)-Lactaldehyde <=> Methylglyoxal. (S)-Lactaldehyde + NAD+ <=> Methylglyoxal + NADH + H+ (R10715, EC 1.1.1.6). Catalysed by glycerol dehydrogenase: gldA.
* Arachidonate <=> Phosphatidylcholine. Phosphatidylcholine + H2O <=> 1-Acyl-sn-glycero-3-phosphocholine + Arachidonate (R01317, EC 3.1.1.4). Catalysed by phospholipase A1/A2: pldA.
* Nicotinamide-beta-riboside <=> Nicotinamide. Nicotinamide-beta-riboside + Orthophosphate <=> Nicotinamide + alpha-D-Ribose 1-phosphate (R02294, EC 2.4.2.1). Catalysed by purine-nucleoside phosphorylase: xapA; purine-nucleoside phosphorylase: deoD.
* Nicotinamide-beta-riboside <=> Nicotinamide D-ribonucleotide. Nicotinamide D-ribonucleotide + H2O <=> Nicotinamide-beta-riboside + Orthophosphate (R02323, EC 3.1.3.5). Catalysed by 5'-nucleotidase: nagD; 5'/3'-nucleotidase: surE; 5'-nucleotidase / UDP-sugar diphosphatase: ushA.
* Nicotinamide D-ribonucleotide <=> NAD+. NAD+ + H2O <=> AMP + Nicotinamide D-ribonucleotide (R00103, EC 3.6.1.22, 3.6.1.9). Catalysed by NAD+ diphosphatase: nudC; nucleoside triphosphate diphosphatase: mazG.
* Nicotinamide D-ribonucleotide <=> NAD+. ATP + Nicotinamide D-ribonucleotide <=> Diphosphate + NAD+ (R00137, EC 2.7.7.1, 2.7.7.18). Catalysed by nicotinate-nucleotide adenylyltransferase: nadD; HTH-type transcriptional regulator, transcriptional repressor of NAD biosynthesis genes: ECS88_4532, nadR.
* Nicotinamide D-ribonucleotide <=> Nicotinate D-ribonucleotide. Nicotinamide D-ribonucleotide + H2O <=> Nicotinate D-ribonucleotide + Ammonia (R02322, EC 3.5.1.42). Catalysed by nicotinamide-nucleotide amidase: ygaD (ECS88_2963).
* Nicotinamide-beta-riboside <=> Nicotinamide D-ribonucleotide. ATP + Nicotinamide-beta-riboside <=> ADP + Nicotinamide D-ribonucleotide (R02324, EC 2.7.1.22). Catalysed by HTH-type transcriptional regulator, transcriptional repressor of NAD biosynthesis genes: ECS88_4532, nadR.
* Propane-1-ol <=> Propanal. Propane-1-ol + NAD+ <=> Propanal + NADH + H+ (R02377, EC 1.1.1.202). Catalysed by 1-propanol dehydrogenase: ECS88_4685.
* L-Rhamnose <=> L-Rhamnulose (R02437, EC 5.3.1.14). Catalysed by L-rhamnose isomerase: rhaA (ECS88_4350).
* L-Rhamnulose <=> L-Rhamnulose 1-phosphate. ATP + L-Rhamnulose <=> ADP + L-Rhamnulose 1-phosphate (R03014, EC 2.7.1.5). Catalysed by rhamnulokinase: rhaB.
* L-Rhamnulose 1-phosphate <=> Glycerone phosphate. L-Rhamnulose 1-phosphate <=> Glycerone phosphate + (S)-Lactaldehyde (R02263, EC 4.1.2.19). Catalysed by rhamnulose-1-phosphate aldolase: rhaD.
* L-Rhamnonate <=> 2-Dehydro-3-deoxy-L-rhamnonate. L-Rhamnonate <=> 2-Dehydro-3-deoxy-L-rhamnonate + H2O (R03774, EC 4.2.1.90). Catalysed by L-rhamnonate dehydratase: yfaW (ECS88_2396).
* 2-Dehydro-3-deoxy-L-rhamnonate <=> (S)-Lactaldehyde. 2-Dehydro-3-deoxy-L-rhamnonate <=> (S)-Lactaldehyde + Pyruvate (R02261, EC 4.1.2.53). Catalysed by 2-dehydro-3-deoxy-L-rhamnonate aldolase: yfaU (ECS88_2393).
* Deoxycytidine <=> Deoxyuridine. Deoxycytidine + H2O <=> Deoxyuridine + Ammonia (R02485, EC 3.5.4.5). Catalysed by cytidine deaminase: cdd.
* Deoxyuridine <=> dUMP. ATP + Deoxyuridine <=> ADP + dUMP (R02099, EC 2.7.1.21). Catalysed by thymidine kinase: tdk.
